Reactions with no subsystem in Saccharomyces cerevisiae S288C
Subsystem of Results_151006_Aerobic_0.25_iMM904_NADcorrected_1127_FTHFLm_g_m_n_c (tlawrence3/Tasmanian-Devil), a genome-scale metabolic model of Saccharomyces cerevisiae S288C. It holds 16 reactions and 22 genes.

reaction | equation | compartment | EC | gene rule | PMID
R_ACACT1 | 2 Acetyl_CoA → Acetoacetyl_CoA + Coenzyme_A | cytosol | - | ERG10 [YPL028W] | -
R_biomass_published | 1.1348 1 3 beta D Glucan [cytosol] + 0.4588 L_Alanine [cytosol] + 1.3076 AMP [cytosol] + 0.1607 L_Arginine [cytosol] + 0.1017 L_Asparagine [cytosol] + 0.2975 L_Aspartate [cytosol] + 1e-06 cAMP [cytosol] + 1e-06 Chitin monomer [cytosol] + 0.0471 CMP [cytosol] + 1e-06 Coenzyme_A [cytosol] + 0.0066 L_Cysteine [cytosol] + 0.0036 dTMP [cytosol] + 0.0007 Ergosterol [cytosol] + 1e-06 FAD [cytosol] + 0.1054 L_Glutamine [cytosol] + 0.3018 L_Glutamate [cytosol] + 0.2904 Glycine [cytosol] + 0.5185 Glycogen [cytosol] + 0.0484 GMP [cytosol] + 1e-06 Reduced_glutathione [cytosol] + 0.0663 L_Histidine [cytosol] + 0.1927 L_Isoleucine [cytosol] + 0.2964 L_Leucine [cytosol] + 0.2862 L_Lysine [cytosol] + 0.8079 Mannan [cytosol] + 0.0507 L_Methionine [cytosol] + 1e-06 NAD+ [cytosol] + 0.1339 L_Phenylalanine [cytosol] + 1e-06 Protoheme [mitochondrion] + 0.1647 L_Proline [cytosol] + 1e-06 Ubiquinone_6 [mitochondrion] + 0.00099 Riboflavin [cytosol] + 0.1854 L_Serine [cytosol] + 1e-06 5 6 7 8 Tetrahydrofolate [cytosol] + 1e-06 Thiamin_triphosphate [cytosol] + 0.1914 L_Threonine [cytosol] + 0.0234 Trehalose [cytosol] + 0.0284 L_Tryptophan [cytosol] + 0.102 L_Tyrosine [cytosol] + 0.0599 UMP [cytosol] + 0.2646 L_Valine [cytosol] + 0.0015 zymosterol [cytosol] → | several | - | - | -
R_ACCOACr | Acetyl_CoA + Bicarbonate ⇌ Malonyl_CoA | cytosol | - | ACC1 [YNR016C] | -
R_ALCD2if | Ethanol → Acetaldehyde | cytosol | - | ADH2 [YMR303C] | -
R_CTPS1 | UMP → CMP | cytosol | - | URA7 [YBL039C] or URA8 [YJR103W] | -
R_DHFRi | 7 8 Dihydrofolate → 5 6 7 8 Tetrahydrofolate | cytosol | - | DFR1 [YOR236W] | -
R_G5SADr | L Glutamate 5 semialdehyde ⇌ 1 Pyrroline 5 carboxylate | cytosol | - | - | -
R_GLUDyi | 2_Oxoglutarate → L_Glutamate | cytosol | - | GDH1 [YOR375C] or GDH3 [YAL062W] | -
R_GTHO | Oxidized_glutathione → 2 Reduced_glutathione | cytosol | - | (GLR1 [YPL091W] and GRX2 [YDR513W]) or (GLR1 [YPL091W] and GRX1 [YCL035C]) or (GLR1 [YPL091W] and GRX3 [YDR098C]) or (GLR1 [YPL091W] and GRX4 [YER174C]) | -
R_HSDyi | L Aspartate 4 semialdehyde → L_Homoserine | cytosol | - | HOM6 [YJR139C] | -
R_OCBTi | Carbamoyl_phosphate + Ornithine → L_Citrulline | cytosol | - | ARG3 [YJL088W] | -
R_PDHcm | Dihydrolipoamide → Lipoamide | mitochondrion | - | KGD1 [YIL125W] and KGD2 [YDR148C] and LPD1 [YFL018C] | -
R_PSCVTi | Phosphoenolpyruvate + Shikimate 5 phosphate → 5 O 1 Carboxyvinyl 3 phosphoshikimate | cytosol | - | ARO1 [YDR127W] | -
R_SHK3D | 3_Dehydroshikimate → Shikimate | cytosol | - | ARO1 [YDR127W] | -
Hydrogen peroxide reductase  thioredoxin   peroxisomal | Reduced_thioredoxin ⇌ Oxidized_thioredoxin | peroxisome | 1.11.1.15, 1.11.1.16 | (AHP1 [YLR109W] and TRX1 [YLR043C]) or (AHP1 [YLR109W] and TRX2 [YGR209C]) | -
R_TMPKr | Thiamin_monophosphate ⇌ Thiamine_diphosphate | cytosol | - | - | -

Genes: ERG10, ACC1, ADH2, URA7, URA8, DFR1, GDH1, GDH3, GLR1, GRX2, GRX1, GRX3, GRX4, HOM6, ARG3, KGD1, KGD2, LPD1, ARO1, AHP1, TRX1, TRX2